L-lysine biosynthesis II in an organism or community that the file does not name
Subsystem of BP (cumbof/muODE), a genome-scale metabolic model of an organism or community that the file does not name. It holds 7 reactions and 4 genes.

reaction | equation | compartment | EC | gene rule | PMID
ATP:L-aspartate 4-phosphotransferase | ATP + L-Aspartate <=> ADP + 4-Phospho-L-aspartate | cytosol | 2.7.2.4 | - | -
L-Aspartate-4-semialdehyde:NADP+ oxidoreductase (phosphorylating) | Phosphate + NADP + L-Aspartate4-semialdehyde <=> H+ + NADPH + 4-Phospho-L-aspartate | cytosol | 1.2.1.11 | ABXX02000001_1_467 | -
L-Aspartate-4-semialdehyde hydro-lyase (adding pyruvate and cyclizing) | Pyruvate + L-Aspartate4-semialdehyde => H+ + H2O + (2S,4S)-4-Hydroxy-2,3,4,5-tetrahydrodipicolinate | cytosol | 4.3.3.7 | ABXX02000002_1_416 | -
2,3,4,5-Tetrahydrodipicolinate:NAD+ oxidoreductase | H+ + NADH + (2S,4S)-4-Hydroxy-2,3,4,5-tetrahydrodipicolinate => H2O + NAD + tetrahydrodipicolinate | cytosol | 1.17.1.8 | ABXX02000002_1_413 | -
2,3,4,5-Tetrahydrodipicolinate:NADP+ oxidoreductase | H+ + NADPH + (2S,4S)-4-Hydroxy-2,3,4,5-tetrahydrodipicolinate => H2O + NADP + tetrahydrodipicolinate | cytosol | 1.17.1.8 | ABXX02000002_1_413 | -
LL-2,6-Diaminoheptanedioate 2-epimerase | LL-2,6-Diaminopimelate <=> meso-2,6-Diaminopimelate | cytosol | 5.1.1.7 | - | -
meso-2,6-diaminoheptanedioate carboxy-lyase (L-lysine-forming) | H+ + meso-2,6-Diaminopimelate => CO2 + L-Lysine | cytosol | 4.1.1.20 | ABXX02000005_1_89 | -

Genes: ABXX02000005_1_89, ABXX02000001_1_467, ABXX02000002_1_416, ABXX02000002_1_413